One subsystem of iCN718 strain model 470.1311, a genome-scale metabolic model of Acinetobacter baumannii strain 470.1311: 3 reactions and 5 genes.

1. 2 aminoethylphosphonate pyruvate transaminase, EC 2.6.1.37
   2-Aminoethylphosphonate + Pyruvate <-> Phosphonoacetaldehyde + L-Alanine  (cytosol)
   Genes: ABAYE2318

2. Phosphonoacetaldehyde hydrolase, EC 3.11.1.1
   Phosphonoacetaldehyde + H2O <-> Acetaldehyde + Phosphate  (cytosol)
   Genes: ABAYE2317

3. CERMT
   2-Aminoethylphosphonate + N-acylsphingosine <-> CMP C9H12N3O8P + Ceramide 1-phosphate(2-)  (cytosol)
   Genes: ABAYE1103 or ABAYE3258 or ABAYE3750

Genes: ABAYE2318, ABAYE2317, ABAYE1103, ABAYE3258, ABAYE3750

Subsystem: Aminophosphonate metabolism